One subsystem of P1_B11 (Mvgnu/glyclact), a genome-scale metabolic model of an organism or community that the file does not name: 12 reactions and 17 genes.
The model file names no subsystems; reactions are grouped by the subsystem or pathway that their identifiers have in BiGG, VMH, KEGG or MetaCyc, so a group may be only a fragment of its pathway.

reaction | equation | compartment | EC | gene rule | PMID
Alkaline phosphatase  Dihydroneopterin | 2-Amino-4-hydroxy-6-(erythro-1,2,3-trihydroxypropyl)dihydropteridine triphosphate + 3 H2O => Dihydroneopterin + 2 H+ + 3 Phosphate | cytosol | 3.1.3.1 | MHIAMECG_01450 or MHIAMECG_03357 | -
Folate reductase | Folate + NADPH + H+ => 7,8-Dihydrofolate + NADP+ | cytosol | 1.5.1.3 | MHIAMECG_04122 or MHIAMECG_04172 | -
Glycolaldehyde dehydrogenase | Glycolaldehyde + H2O + NAD+ => Glycolate + 2 H+ + NADH | cytosol | 1.2.1.21 | MHIAMECG_00525 or MHIAMECG_01892 or MHIAMECG_02157 or MHIAMECG_03900 or MHIAMECG_03973 | -
2-amino-4-hydroxy-6-hydroxymethyldihydropteridine diphosphokinase | 2 Amino 4 hydroxy 6 hydroxymethyl 7 8 dihydropteridine + ATP => 2 Amino 4 hydroxy 6 hydroxymethyl 7 8 dihydropteridine diphosphate + AMP + H+ | cytosol | - | MHIAMECG_04059 | -
Dihydropteroate synthase | 2 Amino 4 hydroxy 6 hydroxymethyl 7 8 dihydropteridine diphosphate + 4-Aminobenzoate => Dihydropteroate + Diphosphate | cytosol | 2.5.1.15 | MHIAMECG_04061 | -
5 formethyltetrahydrofolate cyclo ligase | 5-Formyltetrahydrofolate + ATP => ADP + 5,10-Methenyltetrahydrofolate + Phosphate | cytosol | 6.3.3.2 | MHIAMECG_00120 | -
Methenyltetrahydrofolate cyclohydrolase | H2O + 5,10-Methenyltetrahydrofolate <=> 10-Formyltetrahydrofolate + H+ | cytosol | 1.5.1.15, 3.5.4.9 | MHIAMECG_00062 | -
Formyltetrahydrofolate deformylase | 10-Formyltetrahydrofolate + H2O => Formate + H+ + 5,6,7,8-Tetrahydrofolate | cytosol | 3.5.1.10 | MHIAMECG_02471 | -
Glycine Cleavage System | Glycine + NAD+ + 5,6,7,8-Tetrahydrofolate => CO2 + 5,10-Methylenetetrahydrofolate + NADH + Ammonium | cytosol | 1.4.4.2, 1.8.1.4, 2.1.2.10 | MHIAMECG_00085 and MHIAMECG_00087 | -
Methylenetetrahydrofolate dehydrogenase (NADP) | 5,10-Methylenetetrahydrofolate + NADP+ <=> 5,10-Methenyltetrahydrofolate + NADPH | cytosol | 1.5.1.5 | MHIAMECG_00062 | -
Tetrahydrofolate aminomethyltransferase | H2O + 5,10-Methenyltetrahydrofolate => 5-Formyltetrahydrofolate + H+ | cytosol | 2.1.2.10 | - | -
5 10 methylenetetrahydrofolatereductase  NADPH | 2 H+ + 5,10-Methylenetetrahydrofolate + NADPH => 5-Methyltetrahydrofolate + NADP+ | cytosol | 1.5.1.20 | MHIAMECG_01586 | -

Genes: MHIAMECG_01450, MHIAMECG_03357, MHIAMECG_04061, MHIAMECG_04122, MHIAMECG_04172, MHIAMECG_00120, MHIAMECG_02471, MHIAMECG_00525, MHIAMECG_01892, MHIAMECG_02157, MHIAMECG_03900, MHIAMECG_03973, MHIAMECG_00085, MHIAMECG_00087, MHIAMECG_04059, MHIAMECG_00062, MHIAMECG_01586

Subsystem: Folate Metabolism